Porphyrin and chlorophyll metabolism in Bradyrhizobium japonicum USDA 6
Subsystem of KBase model GCF_000284375.1, a genome-scale metabolic model of Bradyrhizobium japonicum USDA 6. It holds 37 reactions and 31 genes.
The model file names no subsystems; reactions are grouped by the subsystem or pathway that their identifiers have in BiGG, VMH, KEGG or MetaCyc, so a group may be only a fragment of its pathway.

1. Uroporphyrinogen I carboxy-lyase (rxn03384_c0), EC 4.1.1.37
   4 H+ + UroporphyrinogenI ⇌ 4 CO2 + CoproporphyrinogenI  (cytosol)
   Genes: BJ6T_RS35825
   KEGG R04972

2. S-Adenosyl-L-methionine:precorrin-4 C20-methyltransferase (rxn02775_c0), EC 2.1.1.130
   S-Adenosyl-L-methionine + Precorrin 2 ⇌ S-Adenosyl-homocysteine + H+ + Precorrin 3A  (cytosol)
   Genes: BJ6T_RS31170
   KEGG R03948

3. Precorrin 5 <=> Precorrin 6X (rxn03534_c0), EC 2.1.1.152
   H2O + S-Adenosyl-L-methionine + Precorrin 5 ⇌ S-Adenosyl-homocysteine + Acetate + 2 H+ + Precorrin 6A  (cytosol)
   Genes: BJ6T_RS31125
   KEGG R05219

4. cobalt-precorrin-4 methyltransferase (rxn04048_c0), EC 2.1.1.133
   S-Adenosyl-L-methionine + Cobalt-precorrin 4 ⇌ S-Adenosyl-homocysteine + H+ + Cobalt-precorrin 5  (cytosol)
   Genes: BJ6T_RS31145
   KEGG R05810

5. S-adenosyl-L-methionine:precorrin-4 C11 methyltransferase (rxn03514_c0), EC 2.1.1.133
   S-Adenosyl-L-methionine + Precorrin 4 ⇌ S-Adenosyl-homocysteine + H+ + Precorrin 5  (cytosol)
   Genes: BJ6T_RS31145
   KEGG R05181

6. S-Adenosyl-L-methionine:precorrin-3B C17-methyltransferase (rxn03513_c0), EC 2.1.1.131
   S-Adenosyl-L-methionine + Precorrin 3B ⇌ S-Adenosyl-homocysteine + 2 H+ + Precorrin 4  (cytosol)
   Genes: BJ6T_RS31165
   KEGG R05180

7. precorrin-3B C17-methyltransferase (rxn04047_c0), EC 2.1.1.131
   S-Adenosyl-L-methionine + Cobalt-precorrin 3 ⇌ S-Adenosyl-homocysteine + Cobalt-precorrin 4  (cytosol)
   Genes: BJ6T_RS31165
   KEGG R05809

8. 5-aminolevulinate hydro-lyase (adding 5-aminolevulinate and cyclizing; porphobilinogen-forming) (rxn00029_c0), EC 4.2.1.24
   2 5-Aminolevulinate → 2 H2O + H+ + Porphobilinogen  (cytosol)
   Genes: BJ6T_RS22460
   KEGG R00036

9. porphobilinogen:(4-[2-carboxyethyl]-3-[carboxymethyl]pyrrol-2-yl)methyltransferase (hydrolysing) (rxn00060_c0), EC 2.5.1.61, 4.3.1.8
   H2O + 4 Porphobilinogen → 4 NH3 + Hydroxymethylbilane  (cytosol)
   Genes: BJ6T_RS35830
   KEGG R00084

10. Hydroxymethylbilane hydro-lyase(cyclizing) (rxn02264_c0), EC 4.2.1.75
   Hydroxymethylbilane ⇌ H2O + UroporphyrinogenIII  (cytosol)
   Genes: BJ6T_RS17955 and BJ6T_RS02595
   KEGG R03165

11. Uroporphyrinogen-III carboxy-lyase (rxn02288_c0), EC 4.1.1.37
   4 H+ + UroporphyrinogenIII ⇌ 4 CO2 + CoproporphyrinogenIII  (cytosol)
   Genes: BJ6T_RS35825
   KEGG R03197

12. coproporphyrinogen-III:S-adenosyl-L-methionine oxidoreductase(decarboxylating) (rxn04704_c0), EC 1.3.98.3, 1.3.99.22
   2 S-Adenosyl-L-methionine + CoproporphyrinogenIII ⇌ 2 CO2 + 2 L-Methionine + ProtoporphyrinogenIX + 2 5'-Deoxyadenosine  (cytosol)
   Genes: BJ6T_RS11220 and BJ6T_RS37705
   KEGG R06895

13. Coproporphyrinogen:oxygen oxidoreductase(decarboxylating) (rxn02303_c0), EC 1.3.3.3
   O2 + 2 H+ + CoproporphyrinogenIII ⇌ 2 H2O + 2 CO2 + ProtoporphyrinogenIX  (cytosol)
   Genes: BJ6T_RS35375
   KEGG R03220

14. Protoporphyrinogen-IX:oxygen oxidoreductase (rxn02304_c0), EC 1.3.3.4
   3 O2 + 2 ProtoporphyrinogenIX → 6 H2O + 2 Protoporphyrin  (cytosol)
   KEGG R03222

15. protoheme ferro-lyase (protoporphyrin-forming) (rxn00224_c0), EC 4.99.1.1
   Protoporphyrin + Fe2+ ⇌ Heme + 2 H+  (cytosol)
   Genes: BJ6T_RS07915
   KEGG R00310

16. protoheme IX farnesyltransferase (rxn08707_c0), EC 2.5.1.-
   H2O + Heme + Farnesyldiphosphate ⇌ PPi + H+ + hemeO  (cytosol)
   Genes: BJ6T_RS41500
   KEGG R07411

17. L-threonine-O-3-phosphate carboxy-lyase (rxn04385_c0), EC 4.1.1.81
   H+ + L-Threonine phosphate → CO2 + (R)-1-Aminopropan-2-yl phosphate  (cytosol)
   Genes: BJ6T_RS31210
   KEGG R06530

18. adenosylcobyric acid:(R)-1-aminopropan-2-yl phosphate ligase (rxn04384_c0), EC 6.3.1.10
   ATP + (R)-1-Aminopropan-2-yl phosphate + Adenosylcobyric acid ⇌ ADP + Phosphate + H+ + Adenosyl cobinamide phosphate  (cytosol)
   Genes: BJ6T_RS31215
   KEGG R06529

19. Adenosyl cobinamide kinase (rxn03536_c0), EC 2.7.1.156
   ATP + Adenosyl cobinamide ⇌ ADP + H+ + Adenosyl cobinamide phosphate  (cytosol)
   Genes: BJ6T_RS31220
   KEGG R05221

20. Adenosyl cobinamide phosphate guanyltransferase (rxn03537_c0), EC 2.7.7.62
   GTP + Adenosyl cobinamide phosphate ⇌ PPi + H+ + Adenosylcobinamide-GDP  (cytosol)
   Genes: BJ6T_RS31220
   KEGG R05222

21. Adenosylcobalamin 5'-phosphate synthase (rxn03538_c0), EC 2.7.8.26
   alpha-Ribazole + Adenosylcobinamide-GDP ⇌ H+ + GMP + Calomide  (cytosol)
   Genes: BJ6T_RS31225
   KEGG R05223

22. rxn04413 (rxn04413_c0), EC 2.7.1.156
   GTP + Adenosyl cobinamide ⇌ GDP + H+ + Adenosyl cobinamide phosphate  (cytosol)
   Genes: BJ6T_RS31220
   KEGG R06558

23. precorrin-8X methylmutase (rxn04052_c0), EC 5.4.1.2, 5.4.99.60
   2 H+ + Cobalt-precorrin 8 ⇌ Cobyrinate  (cytosol)
   Genes: BJ6T_RS31175
   KEGG R05814

24. cobyrinate:L-glutamine amido-ligase (ADP-forming) (rxn06979_c0), EC 6.3.5.11
   2 H2O + 2 ATP + 2 L-Glutamine + Cobyrinate ⇌ 2 ADP + 2 Phosphate + 2 L-Glutamate + 2 H+ + Cob(II)yrinate diamide  (cytosol)
   Genes: BJ6T_RS09365
   KEGG R05815

25. L-Glutamate:tRNA(Glu) ligase (AMP-forming) (rxn06937_c0), EC 6.1.1.17, 6.1.1.24
   ATP + L-Glutamate + tRNA-Glu → PPi + AMP + H+ + L-Glutamyl-tRNA-Glu  (cytosol)
   Genes: BJ6T_RS23450
   KEGG R05578

26. adenosylcobyric acid synthase (glutamine-hydrolysing) (rxn03540_c0), EC 6.3.5.10
   4 H2O + 4 ATP + 4 L-Glutamine + Adenosyl cobyrinate diamide ⇌ 4 ADP + 4 Phosphate + 4 L-Glutamate + 4 H+ + Adenosylcobyric acid  (cytosol)
   Genes: BJ6T_RS31205
   KEGG R05225

27. adenosylcobyric acid:(R)-1-aminopropan-2-ol ligase (ADP-forming) (rxn05054_c0), EC 6.3.1.10
   ATP + 1-Aminopropan-2-ol + Adenosylcobyric acid ⇌ ADP + Phosphate + H+ + Adenosyl cobinamide  (cytosol)
   Genes: BJ6T_RS31215
   KEGG R07302

28. ATP:cobinamide Cobeta-adenosyltransferase (rxn05029_c0), EC 2.5.1.17
   ATP + H+ + Cobinamide ⇌ Triphosphate + Adenosyl cobinamide  (cytosol)
   Genes: BJ6T_RS31200
   KEGG R07268

29. ATP:cob(I)yrinic acid-a,c-diamide Cobeta-adenosyltransferase (rxn03535_c0), EC 2.5.1.17
   ATP + H+ + Cob(I)yrinate diamide ⇌ Triphosphate + Adenosyl cobyrinate diamide  (cytosol)
   Genes: BJ6T_RS31200
   KEGG R05220

30. hydrogenobyrinic-acid-a,c-diamide:cobalt cobalt-ligase (ADP-forming) (rxn10476_c0), EC 6.6.1.2
   H2O + ATP + Co2+ + Hydrogenobyrinate diamide ⇌ ADP + Phosphate + 2 H+ + Cob(II)yrinate diamide  (cytosol)
   Genes: BJ6T_RS00890 or BJ6T_RS00880
   KEGG R05227

31. cob(II)yrinic acid-a,c-diamide:FMN oxidoreductase (rxn11650_c0), EC 1.16.8.1
   FMNH2 + 2 Cob(II)yrinate diamide ⇌ FMN + 3 H+ + 2 Cob(I)yrinate diamide  (cytosol)
   Genes: BJ6T_RS31230
   KEGG R05218

32. Nicotinate-nucleotide:dimethylbenzimidazole phospho-D-ribosyltransferase (rxn02897_c0), EC 2.4.2.21
   Nicotinate ribonucleotide + Dimethylbenzimidazole ⇌ H+ + Niacin + alpha-Ribazole 5'-phosphate  (cytosol)
   Genes: BJ6T_RS31120
   KEGG R04148

33. alpha-ribazole 5-phosphate phosphatase (rxn03150_c0), EC 3.1.3.73
   H2O + alpha-Ribazole 5'-phosphate → Phosphate + alpha-Ribazole  (cytosol)
   Genes: BJ6T_RS31115
   KEGG R04594

34. S-Adenosyl-L-methionine:uroporphyrin-III C-methyltransferase (rxn02056_c0), EC 4.99.1.4
   2 H+ + Siroheme ⇌ Sirohydrochlorin + Fe2+  (cytosol)
   Genes: BJ6T_RS39950
   KEGG R02864

35. Fe(II):oxygen oxidoreductase (rxn00056_c0), EC 1.16.3.1
   O2 + 4 H+ + 4 Fe2+ ⇌ 2 H2O + 4 fe3  (cytosol)
   Genes: BJ6T_RS30270 and BJ6T_RS09415
   KEGG R00078

36. Precorrin 8X 11,12-methylmutase (rxn03512_c0), EC 5.4.1.2, 5.4.99.61
   3 H+ + Precorrin 8 ⇌ Hydrogenobyrinate  (cytosol)
   Genes: BJ6T_RS31175
   KEGG R05177

37. S-Adenosyl-L-methionine:uroporphyrin-III C-methyltransferase (rxn02774_c0), EC 1.3.1.76
   NAD + Precorrin 2 → NADH + 2 H+ + Sirohydrochlorin  (cytosol)
   KEGG R03947